One subsystem of Path2Models BMID000000142326, a genome-scale metabolic model of Natronococcus occultus SP4: 3 reactions and 7 genes.
The model assigns no subsystems; reactions are grouped by the KEGG pathway of their KEGG reaction, so a group may be only a fragment of its pathway. Arrows are two-way because the pipeline did not curate directions.

1. R07763, EC 1.1.1.100
   H(+) + 3-Oxostearoyl-[acp] + NADPH <=> 3-Hydroxyoctadecanoyl-[acp] + NADP(+)  (intracellular)
   Genes: NATOC_RS05930 or NATOC_RS06540 or NATOC_RS11860 or NATOC_RS19815 or NATOC_RS20265

2. R07759, EC 1.1.1.-, 1.1.1.211, 1.1.1.330
   H(+) + 3-oxooctadecanoyl-CoA(4-) + NADPH <=> 3-hydroxyoctadecanoyl-CoA(4-) + NADP(+)  (intracellular)
   Genes: NATOC_RS05930 or NATOC_RS06540 or NATOC_RS11860 or NATOC_RS19815 or NATOC_RS20265

3. Palmitoyl-CoA hydrolase, EC 3.1.2.2, 3.1.2.22
   H2O + palmitoyl-CoA <=> H(+) + palmitate + CoA  (intracellular)
   Genes: NATOC_RS01065 or NATOC_RS06865

Genes: NATOC_RS05930, NATOC_RS06540, NATOC_RS11860, NATOC_RS19815, NATOC_RS20265, NATOC_RS01065, NATOC_RS06865

Subsystem: Biosynthesis of unsaturated fatty acids